Pathway: Cobalamin transport and metabolism - Brucella suis VBI22
KEGG pathway bsv04980
Organism: Brucella suis VBI22 (Prokaryotes > Bacteria > Alphaproteobacteria > Brucella)
Derived from the reference map by orthology, which does not show that the pathway is active here.
Class: Organismal Systems > Digestive system

Interactions and regulation (reference wiring, genes placed by orthology)
  BSVBI22_A1971 [MMAB] activates Cob(II)alamin by binding.
  Cobamide coenzyme activates bhbA.

Genes
  BSVBI22_A1971: ATP:cob(I)alamin adenosyltransferase, putative [K00798; EC 2.5.1.17]
  bhbA (BSVBI22_A1186): methylmalonyl-CoA mutase [K01847; EC 5.4.99.2]
  metH (BSVBI22_A0188): B12-dependent methionine synthase [K00548; EC 2.1.1.13]
